# Cardiolipin Biosynthesis CL(a-13:0/14:0/i-15:0/25:0) (SMP0675506)

Organism: Rattus norvegicus
Category: Metabolite Pathway / Metabolic
Propagated by homology from SMP0230779

## Summary
Cardiolipin (CL) is an important component of the inner mitochondrial membrane where it constitutes about 20% of the total lipid composition. It is essential for the optimal function of numerous enzymes that are involved in mitochondrial energy metabolism (Wikipedia). Cardiolipin biosynthesis occurs mainly in the mitochondria, but there also exists an alternative synthesis route for CDP-diacylglycerol that takes place in the endoplasmic reticulum. This second route may supplement this pathway. All membrane-localized enzymes are coloured dark green in the image. First, dihydroxyacetone phosphate (or glycerone phosphate) from glycolysis is used by the cytosolic enzyme glycerol-3-phosphate dehydrogenase [NAD(+)] to synthesize sn-glycerol 3-phosphate. Second, the mitochondrial outer membrane enzyme glycerol-3-phosphate acyltransferase esterifies an acyl-group to the sn-1 position of sn-glycerol 3-phosphate to form 1-acyl-sn-glycerol 3-phosphate (lysophosphatidic acid or LPA). Third, the enzyme 1-acyl-sn-glycerol-3-phosphate acyltransferase converts LPA into phosphatidic acid (PA or 1,2-diacyl-sn-glycerol 3-phosphate) by esterifying an acyl-group to the sn-2 position of the glycerol backbone. PA is then transferred to the inner mitochondrial membrane to continue cardiolipin synthesis. Fourth, magnesium-dependent phosphatidate cytidylyltransferase catalyzes the conversion of PA into CDP-diacylglycerol. Fifth, CDP-diacylglycerol--glycerol-3-phosphate 3-phosphatidyltransferase synthesizes phosphatidylglycerophosphate (PGP). Sixth, phosphatidylglycerophosphatase and protein-tyrosine phosphatase dephosphorylates PGP to form phosphatidylglycerol (PG). Last, cardiolipin synthase catalyzes the synthesis of cardiolipin by transferring a phosphatidyl group from a second CDP-diacylglycerol to PG. It requires a divalent metal cation cofactor.

## References
PMID 15057822, PMID 22673903, PMID 15489334, PMID 15632090